SRR9205905.asm1 (Gibbons-Lab/2021_microbiome_course_data), a genome-scale metabolic model of an organism or community that the file does not name: subsystems with one or two reactions
The model file names no subsystems; reactions are grouped by the subsystem or pathway that their identifiers have in BiGG, VMH, KEGG or MetaCyc, so a group may be only a fragment of its pathway.

1 2 Propanediol Catabolism
- (R)-Propane-1,2-diol => H2O + Propanal in the cytosol. R Propane 1 2 diol dehydratase, no gene assigned.

Alternate Carbon
- H+ + L-Lactaldehyde + NADPH <=> 1,3-Propanediol + NADP+ in the cytosol. 1,3-propanediol dehydrogenase, encoded by k141_18_236.

Pantothenate and CoA biosynthesis
- 2-Dehydropantoate <=> 3-Methyl-2-oxobutanoate + Formaldehyde in the cytosol. 2-dehydropantoate formaldehyde-lyase (3-methyl-2-oxobutanoate-forming) (EC 2.1.2.11, 4.1.2.12), encoded by k141_5_460.
- Beta-Alanine + ATP + (R)-Pantoate => AMP + H+ + (R)-Pantothenate + Diphosphate in the cytosol. Pantoate---beta-alanine ligase (EC 6.3.2.1), encoded by k141_14_100.

Ubiquinone and other terpenoid-quinone biosynthesis
- 2-Oxoglutarate + H+ + Isochorismate <=> 2-Succinyl-6-hydroxy-2,4-cyclohexadiene-1-carboxylate + CO2 + Pyruvate in the cytosol. 2 succinyl 6 hydroxy 2 4 cyclohexadiene 1 carboxylate synthase (EC 2.2.1.9, 2.5.1.64, 4.1.1.71, 4.1.3.-, 4.2.99.20), encoded by k141_49_61.
- All-trans-Heptaprenyl diphosphate + Isopentenyl diphosphate => All-trans-Octaprenyl diphosphate + Diphosphate in the cytosol. R05611, encoded by k141_10_140.

Pentose and glucuronate interconversions
- Alpha-L-Arabinan (3 subunits) + 2 H2O => 3 L-Arabinose in the extracellular space. Alpha-N-arabinofuranosidase, encoded by k141_45_138.
- L-Arabinose + H+ + NADPH => L Arabinitol + NADP+ in the cytosol. Arabinose reductase (EC 1.1.1.2, 1.1.1.21), encoded by k141_21_433 or k141_30_21 or k141_5_372.

Amino acid metabolism: Valine, Leucine and Isoleucine biosynthesis
- 2-(alpha-Hydroxyethyl)thiamine diphosphate + Pyruvate => (S)-2-Acetolactate + Thiamine diphosphate in the cytosol. Acetolactate synthase (step 2), encoded by k141_48_69 or k141_56_295.

Alternate Carbon, Butanediol Metabolism
- R Acetoin + CoA + NAD+ => Acetaldehyde + Acetyl-CoA + H+ + NADH in the cytosol. Acetoin dehydrogenase, encoded by k141_48_66 and k141_48_69.

Vitamins & Cofactor Biosynthesis
- Adenosyl cobinamide + H2O <=> Adenosyl-cobyric acid + 1-Aminopropan-2-ol in the cytosol. MNXR85327 (EC 3.5.1.90), encoded by k141_30_6.

aminophosphonate metabolism
- 2-Aminoethylphosphonate + Pyruvate => Phosphonoacetaldehyde + L-Alanine + H+ in the cytosol. 2 aminoethylphosphonate pyruvate transaminase (EC 2.6.1.37), encoded by k141_56_231 or (k141_56_231 and k141_5_29).
- Phosphonoacetaldehyde + H2O => Acetaldehyde + Phosphate in the cytosol. Phosphonoacetaldehyde hydrolase (EC 3.11.1.1), encoded by k141_56_231 or k141_56_232 or k141_56_345.

Phosphonate and phosphinate metabolism
- 2-Aminoethylphosphonate + Pyruvate <=> L-Alanine + Phosphonoacetaldehyde + H+ in the cytosol. 2 aminoethylphosphonate pyruvate transaminase, encoded by k141_56_231.
- H2O + Phosphonoacetaldehyde => Acetaldehyde + Phosphate in the cytosol. Phosphonoacetaldehyde hydrolase, encoded by k141_56_232.

Coenzymes and prosthetic groups
- 5-amino-1-(5-phospho-D-ribosyl)imidazole + H2O => 4-Amino-5-hydroxymethyl-2-methylpyrimidine + Glycolaldehyde + 0.5 O2 + Phosphate in the cytosol. 4 amino 5 hydroxymethyl 2 methylpyrimidine synthetase, encoded by k141_18_127.
- Dethiobiotin + 2 Sulfur => Biotin + Hydrogen sulfide in the cytosol. Biotin synthase (EC 2.8.1.6), encoded by k141_48_52.

Amino acid metabolism: Cysteine and Methionine metabolism
- O Acetyl L homoserine + Hydrogen sulfide => Acetate + L-Homocysteine + H+ in the cytosol. O-aceytlhomoserine thiol lyase, encoded by k141_49_26.

Purine metabolism (De novo)
- 5-amino-1-(5-phospho-D-ribosyl)imidazole + ATP + CO2 + H2O => 5-amino-1-(5-phospho-D-ribosyl)imidazole-4-carboxylate + ADP + 2 H+ + Phosphate in the cytosol. Phosphoribosylaminoimidazole carboxylase  ATP dependent, encoded by k141_8_30.
- ATP + Glycine + 5-Phospho-beta-D-ribosylamine <=> ADP + N1-(5-Phospho-D-ribosyl)glycinamide + H+ + Phosphate in the cytosol. Phosphoribosylamine---glycine ligase (EC 6.3.4.13), encoded by k141_10_148.

IMP Biosynthesis
- 5-amino-1-(5-phospho-D-ribosyl)imidazole + CO2 <=> 5-amino-1-(5-phospho-D-ribosyl)imidazole-4-carboxylate + H+ in the cytosol. Phosphoribosylaminoimidazole carboxylase (EC 4.1.1.21), encoded by k141_8_30 or (k141_5_467 and k141_8_30).

Glycerolipid metabolism
- D-Glyceraldehyde + H+ + NADPH <=> Glycerol + NADP+ in the cytosol. Alcohol dehydrogenase  glycerol  NADP (EC 1.1.1.2, 1.1.1.21, 1.1.1.372, 1.1.1.72), encoded by k141_21_433 or k141_30_21 or k141_55_21 or k141_5_372 or k141_5_392.

Ubiquinone Biosynthesis
- 2-Demethylmenaquinone 8 + S-Adenosyl-L-methionine + H+ => S-Adenosyl-L-homocysteine + Menaquinol 8 in the cytosol. S-adenosylmethione:2-demthylmenaquinone methyltransferase (menaquinone 8), encoded by k141_21_510.

beta-Alanine metabolism
- L-Carnosine + H2O => Beta-Alanine + L-Histidine in the cytosol. Nalpha-(beta-alanyl)-L-histidine hydrolase IR, encoded by k141_45_317.
- Beta-Alanine + Pyruvate <=> L-Alanine + Malonate semialdehyde in the cytosol. B alanine pyruvate aminotransferase (EC 2.6.1.18), encoded by k141_48_52.

Sulfur metabolism
- Adenosine 5'-phosphosulfate + Reduced thioredoxin => AMP + 2 H+ + Sulfite + Oxidized thioredoxin in the cytosol. Adenosine 5'-phosphosulfate reductase; (EC 1.8.4.10), encoded by k141_21_322 or k141_45_250.
- Methanethiol + 3 H2O + 3 NADP+ <=> 4 H+ + Methanesulfonate + 3 NADPH in the cytosol. Metanesulfonate reductase  NADPH2 (EC 1.8.2.2), no gene assigned.

ARG transport
- L-Arginine [extracellular space] + Ornithine [cytosol] <=> L-Arginine [cytosol] + Ornithine [extracellular space]. Arginine/ornithine antiporter, encoded by k141_21_288.

Alanine, aspartate and glutamate metabolism
- L-Aspartate + H+ => L-Alanine + CO2 in the cytosol. Aspartate 4-decarboxylase (EC 4.1.1.12), encoded by k141_31_9.

Cell Envelope Biosynthesis, Cellulose Metabolism
- Cellobiose + H2O => 2 D-Glucose in the periplasm. Beta glucosidase  periplasmic, encoded by k141_8_38.

Alternate Carbon and Nitrogen source, Nucleotide Metabolism
- 3-Ureidoisobutyrate + H2O + 2 H+ => L-3-Amino-isobutanoate + CO2 + Ammonium in the cytosol. Beta ureidopropionase, no gene assigned.

ROS Detoxification
- 2 Hydrogen peroxide => 2 H2O + O2 in the cytosol. Catalase (EC 1.11.1.21, 1.11.1.6), encoded by k141_49_123.
- 2 H+ + 2 Superoxide anion => Hydrogen peroxide + O2 in the cytosol. Superoxide dismutase (EC 1.15.1.1), encoded by k141_18_123.

Other Amino Acid Metabolism
- Choline + NAD+ => Betaine aldehyde + H+ + NADH in the cytosol. Choline dehydrogenase (EC 1.1.1.1), encoded by k141_55_21.

Other function
- Choline + FAD => Betaine aldehyde + FADH2 in the cytosol. Choline dehydrogenase  FAD dependent (EC 1.1.99.1), encoded by k141_55_21.

Alternate Carbon and Nitrogen source, Amines and Polyamines Metabolism
- Choline sulfate + H2O => Choline + H+ + Sulfate in the cytosol. CHOLINE-SULFATASE-RXN (EC 3.1.6.6), encoded by k141_10_117.

Alternate Carbon and Nitrogen source, D Amino acids Metabolism
- FAD + H2O + D-Methionine => 2-keto-4-methylthiobutyrate + FADH2 + Ammonium in the cytosol. D Amino acid dehydrogenase  D met, no gene assigned.

Pyrimidine Biosynthesis
- NADH + Orotate + H+ => (S)-Dihydroorotate + NAD+ in the cytosol. Dihydoorotic acid dehydrogenase (EC 1.3.1.14), encoded by k141_18_26.

Alternate Carbon, Ascorbate and Aldarate Metabolism
- 2,5-diketo-D-gluconate + H+ + NADPH => 2-Dehydro-D-gluconate + NADP+ in the cytosol. 2 5 diketo D gluconate reductase, no gene assigned.

Methionine Salvage
- 2,3-diketo-5-methylthio-1-phosphopentane + H2O => 1,2-Dihydroxy-5-(methylthio)pent-1-en-3-one + Phosphate in the cytosol. Enolase-phosphatase E1 (EC 3.1.3.77), no gene assigned.

Energy Metabolism
- FADH2 + Menaquinone 8 => FAD + Menaquinol 8 in the cytosol. Menaquinone:FAD oxidoreductase, encoded by k141_3_27 or (k141_3_26 and k141_3_27).

Oxidoreduction of electron transfer metabolites
- Oxidized ferredoxin + Hydrogen => Reduced ferredoxin + 2 H+ in the cytosol. FNRR3, encoded by k141_56_400.
- H+ + NADPH + Succinyl-CoA <=> CoA + NADP+ + Succinic semialdehyde in the cytosol. Succinyl-coA reductase (NADPH) (EC 1.2.1.76), no gene assigned.

Cholesterol metabolism
- Farnesyl diphosphate + Isopentenyl diphosphate => Geranylgeranyl diphosphate + Diphosphate in the cytosol. Farnesyltranstransferase (EC 2.5.1.29), encoded by k141_10_140 or k141_21_142 or k141_56_278.

Vitamin B12 and protoheme metabolism
- Adenosyl cobinamide + GTP <=> Adenosyl cobinamide phosphate + GDP + H+ in the cytosol. GDOCBIK, encoded by k141_18_64.

Glucan Metabolism
- Beta-1,3/1,4-glucan (Barley, n=4, Glc beta1->3,4 Glc) + 3 H2O => 4 D-Glucose in the cytosol. Glucan hydrolysis by beta-1,4- and beta-1,3 glucosidase, encoded by k141_21_442 or k141_56_352.
- Beta-1,3/1,4-glucan (Barley, n=6, Glc beta1->3,4 Glc) + 5 H2O => 6 D-Glucose in the cytosol. Glucan hydrolysis by beta-1,4- and beta-1,3 glucosidase, encoded by k141_21_442 or k141_56_352.

Putative Transporters
- 4-Aminobutanoate [cytosol] + L-Glutamate [extracellular space] <=> 4-Aminobutanoate [extracellular space] + L-Glutamate [cytosol]. 4-aminobutyrate/glutamate antiport, encoded by k141_21_161.

Photorespiration/Glyoxylate Degredation
- Glyoxylate + H+ + NADH + Ammonium => Glycine + H2O + NAD+ in the cytosol. Gylcine dehydrogenase (deamidating), encoded by k141_31_47.

Calvin cycle/Pentose phosphate pathway
- (R)-S-Lactoylglutathione <=> Reduced glutathione + Methylglyoxal in the cytosol. Glyoxalase I; Ni-dependent (EC 4.4.1.5), encoded by k141_31_71.
- D-Fructose 6-phosphate + Phosphate => Acetyl phosphate + D-Erythrose 4-phosphate + H2O in the cytosol. Phosphoketolase (fructose-6-phosphate utilizing), no gene assigned.

Glutathione metabolism
- 2 Reduced glutathione + Hydrogen peroxide => Oxidized glutathione + 2 H2O in the extracellular space. Glutathione peroxidase (EC 1.11.1.9), encoded by k141_56_394.
- 2 Reduced glutathione + Hydrogen peroxide => Oxidized glutathione + 2 H2O in the cytosol. Glutathione peridoxase (EC 1.11.1.9), encoded by k141_49_110 or k141_56_394 or k141_63_70.

Nitrite metabolism
- 2 H+ + Hydroxylamine + NADH <=> H2O + NAD+ + Ammonium in the cytosol. Hydroxylamine reductase (EC 1.7.1.10, 1.7.99.1), encoded by k141_5_446.
- Nitrate + Reduced thioredoxin => H2O + Nitrite + Oxidized thioredoxin in the cytosol. NTRARz, encoded by k141_63_70.

Teichoic acid biosynthesis
- All trans Hexaprenyl diphosphate + Isopentenyl diphosphate => All-trans-Heptaprenyl diphosphate + Diphosphate in the cytosol. Trans-hexaprenyltranstransferase (EC 2.5.1.-), encoded by k141_10_140.

Sulfite metabolism
- Mercaptopyruvate + Sulfite => Pyruvate + Thiosulfate in the cytosol. 3-Mercaptopyruvate:Cyanide Sulfurtransferase, no gene assigned.

Citrate cycle (TCA cycle)
- Isocitrate + NAD+ <=> 2-Oxoglutarate + CO2 + NADH in the cytosol. Isocitrate dehydrogenase (NAD) (EC 1.1.1.286, 1.1.1.41), encoded by k141_56_287.

Stickland Reaction
- (S)-3-Methyl-2-oxopentanoate + L-Glutamate <=> 2-Oxoglutarate + L-Isoleucine in the cytosol. Branched-chain-amino-acid transaminase, encoded by k141_15_20.
- 3-Methyl-2-oxobutanoate + CoA + Oxidized ferredoxin => CO2 + Reduced ferredoxin + H+ + Isobutyryl-CoA in the cytosol. VOR2bE, encoded by k141_48_85.

Fatty acid elongation
- Acetyl-CoA + 20 H+ + 7 Malonyl CoA + 14 NADPH => 7 CO2 + 8 CoA + 6 H2O + Hexadecanoate (n-C16:0) + 14 NADP+ in the cytosol. B-ketoacyl synthetase (palmitate, n-C16:0) (EC 2.3.1.41, 2.3.1.85), encoded by (k141_32_55 and k141_33_4) or (k141_32_55 and k141_62_17 and k141_63_78) or (k141_21_500 and k141_32_55 and k141_33_4 and k141_62_17 and k141_63_78).

Channel-type facilitator
- H+ [extracellular space] + Potassium [cytosol] => H+ [cytosol] + Potassium [extracellular space]. Potassium transport out via proton antiport, encoded by k141_21_460.
- Zinc [extracellular space] => Zinc [cytosol]. Cation Diffusion Facilitator (Cdf) Tcdb:2.A.4.2.3, encoded by k141_10_32 or k141_49_104 or k141_55_52 or k141_56_120.

Respiratory chain
- D-Lactate + Menaquinone 6 => Menaquinol 6 + Pyruvate in the cytosol. LDH D1, encoded by k141_21_69.
- 3 H+ [cytosol] + Menaquinone 6 [cytosol] + NADPH [cytosol] => 2 H+ [extracellular space] + Menaquinol 6 [cytosol] + NADP+ [cytosol]. NDH 1, encoded by k141_21_458 and k141_21_459 and k141_21_460 and k141_21_464 and k141_21_466 and k141_21_467.

Laminarine Metabolism
- H2O + Laminaribiose => 2 D-Glucose in the cytosol. Laminaribiase, encoded by k141_21_442 or k141_56_352.

Membrane Metabolism
- ATP + (R)-3-Hydroxybutanoate + 2 L-Lysine + 2 NADP+ + 3.5 O2 + Octanoyl-CoA (n-C8:0CoA) + Salicylate + L-Serine => ADP + Carboxymycobactin T (R=8 carbon, final carbon is carboxyl group) + CO2 + CoA + 5 H2O + 2 H+ + 2 NADPH + Phosphate in the cytosol. MCBTS3, encoded by k141_45_353 and k141_45_81 and k141_63_78.

Photosynthesis
- H+ + NADPH + 0.5 O2 => H2O + NADP+ in the cytosol. Mehler reaction (EC 1.6.3.2), encoded by k141_14_120.

Cofactor and Prosthetic Group Biosynthesis, Terpenoid backbone biosynthesis
- 2-C-methyl-D-erythritol 4-phosphate + CTP + H+ => 4-(cytidine 5'-diphospho)-2-C-methyl-D-erythritol + Diphosphate in the cytosol. 2-C-methyl-D-erythritol 4-phosphate cytidylyltransferase, encoded by k141_37_7.

Cell Wall/Membrane/Envelope Metabolism
- H2O + 1D-myo-Inositol 1-phosphate => Myo-Inositol + Phosphate in the cytosol. Myo-inositol 1-phosphatase, encoded by k141_8_55.
- Phosphoenolpyruvate + UDP-N-acetyl-D-glucosamine => Phosphate + UDP-N-acetyl-3-O-(1-carboxyvinyl)-D-glucosamine in the cytosol. UDP-N-acetylglucosamine 1-carboxyvinyltransferase, encoded by k141_56_238.

Inositol phosphate metabolism
- D-Glucose 6-phosphate => 1D-myo-Inositol 1-phosphate in the cytosol. Myo Inositol 1 phosphate synthase (EC 5.5.1.4), encoded by k141_3_42.

Cofactor biosynthesis: Folate biosynthesis
- 2 H+ + 5,10-Methylenetetrahydrofolate + NADPH => 5-Methyltetrahydrofolate + NADP+ in the cytosol. 5, 10 methylenetetrahydrofolate reductase NADPH (EC 1.5.1.20), encoded by k141_45_275 or k141_62_41.

Other
- H+ + Ammonia <=> Ammonium in the cytosol. Ammomnium proton dissociation, spontaneous (no gene).

Biomass and maintenance functions
- ATP + H2O => ADP + H+ + Phosphate in the cytosol. Nucleoside-triphosphatase (ATP) (EC 3.6.1.15, 3.6.1.3, 3.6.1.5, 3.6.1.8, 3.6.3.1, 3.6.3.10, 3.6.3.11, 3.6.3.12, 3.6.3.14, 3.6.3.15, 3.6.3.16, 3.6.3.17, 3.6.3.18, 3.6.3.19, 3.6.3.2, 3.6.3.20, 3.6.3.21, 3.6.3.22, 3.6.3.23, 3.6.3.24, 3.6.3.25, 3.6.3.26, 3.6.3.27, 3.6.3.28, 3.6.3.29, 3.6.3.3, 3.6.3.30, 3.6.3.31, 3.6.3.32, 3.6.3.33, 3.6.3.34, 3.6.3.35, 3.6.3.36, 3.6.3.37, 3.6.3.38, 3.6.3.39, 3.6.3.4, 3.6.3.40, 3.6.3.41, 3.6.3.42, 3.6.3.43, 3.6.3.44, 3.6.3.46, 3.6.3.47, 3.6.3.48, 3.6.3.49, 3.6.3.5, 3.6.3.50, 3.6.3.51, 3.6.3.52, 3.6.3.53, 3.6.3.54, 3.6.3.6, 3.6.3.7, 3.6.3.8, 3.6.3.9, 3.6.4.1, 3.6.4.10, 3.6.4.11, 3.6.4.12, 3.6.4.13, 3.6.4.2, 3.6.4.3, 3.6.4.4, 3.6.4.5, 3.6.4.6, 3.6.4.7, 3.6.4.8, 3.6.4.9), encoded by k141_21_300 or k141_49_143.
- ATP + H2O => ADP + H+ + Phosphate in the cytosol. ATP maintenance requirement (EC 3.6.1.15, 3.6.1.3, 3.6.1.5), no gene assigned.

Porphyrin and chlorophyll metabolism
- Dihydrosirohydrochlorin + NADP+ => H+ + NADPH + Sirohydrochlorin in the cytosol. PC2DHG, encoded by k141_18_116.

Gluconeogenesis
- H+ + Lipoamide + Pyruvate => S-Acetyldihydrolipoamide + CO2 in the cytosol. Pyruvate dehydrogenase (lipoamide) (EC 1.2.4.1), encoded by k141_48_68.
- S-Acetyldihydrolipoamide + CoA <=> Acetyl-CoA + Dihydrolipoamide in the cytosol. Pyruvate dehydrogenase (dihydrolipoamide) reversible (EC 2.3.1.12, 2.3.1.168), encoded by k141_48_68.

Aromatic Compounds Degradation, Phenylacetyl CoA Catabolom
- H2O + Phenethylamine + Pyrroloquinoline-quinone => Ammonium + Phenylacetaldehyde + Reduced pyrroloquinoline-quinone in the periplasm. Phenethylamine pqq  oxidoreductase  deaminating, no gene assigned.

Inorganic polyphosphates metabolism
- 47 GDP + Polyphosphate 50 => 47 GTP + Inorganic triphosphate in the cytosol. Polyphosphate utilization  GDP dependent, encoded by k141_18_234.
- 47 ATP + Inorganic triphosphate <=> 47 ADP + Polyphosphate 50 in the cytosol. Polyphosphate kinase  PolyP synthesis, encoded by k141_18_234.

CoA Biosynthesis
- D-4'-Phosphopantothenate + ATP + L-Cysteine => N-((R)-4-Phosphopantothenoyl)-L-cysteine + AMP + H+ + Diphosphate in the cytosol. 4'-Phosphopantothenate:L-cysteine ligase (EC 6.3.2.5), encoded by k141_45_99.

Translation
- Alpha-D-Ribose 5-phosphate + Uracil => H2O + Pseudouridine 5 phosphate in the cytosol. Pseudouridylate synthase, encoded by k141_18_136 or k141_21_127.

Vitamin B6 metabolism
- O2 + Pyridoxine => Hydrogen peroxide + Pyridoxal in the cytosol. Pyridoxine oxidase (EC 1.1.3.12, 1.4.3.5), encoded by k141_31_68.
- H+ + NADPH + Pyridoxal => NADP+ + Pyridoxine in the cytosol. Pyridoxine:NADP+ 4-oxidoreductase (EC 1.1.1.65), encoded by k141_5_392.

Pyridoxine Metabolism
- 2 Hydrogen peroxide + Pyridoxamine => 2 H2O + Ammonium + 0.5 O2 + Pyridoxal in the cytosol. Pyridoxal oxidase (EC 1.4.3.5), encoded by k141_31_68.

Raffinose Metabolism
- H2O + Raffinose => D-Fructose + Melibiose in the cytosol. Raffinose hydrolyzing enzyme (EC 3.2.1.26), encoded by k141_10_3.

Alternate Carbon source
- H2O + Raffinose => D-Fructose + Melibiose in the periplasm. Raffinose hydrolase (EC 3.2.1.26), encoded by k141_10_3.

Glycogen and sucrose metabolism
- D-Fructose 6-phosphate + UDPglucose => H+ + Sucrose 6-phosphate + UDP in the cytosol. Sucrose phosphate synthase (EC 2.4.1.14), encoded by k141_14_104.

FUM transport
- Fumarate [extracellular space] + Succinate [cytosol] <=> Fumarate [cytosol] + Succinate [extracellular space]. Succinate:fumarate antiporter, encoded by k141_25_82.

Thiamin Biosynthesis
- L-Cysteine + 1-deoxy-D-xylulose + L-Tyrosine => 4-Hydroxy-benzyl alcohol + 4-Methyl-5-(2-hydroxyethyl)-thiazole + CO2 + H2O + 2 H+ + Ammonium + Pyruvate in the cytosol. THZSN, encoded by k141_18_130.

Tryptophan metabolism
- 2-Oxoglutarate + L-Tryptophan <=> L-Glutamate + Indolepyruvate in the cytosol. Tryptophan transaminase (EC 2.6.1.27), encoded by k141_21_217 or k141_48_38.

Aminosugar metabolism
- H2O + UDP-N-acetyl-D-glucosamine <=> N-Acetyl-D-mannosamine + H+ + UDP in the cytosol. UDP-N-acetyl-D-glucosamine 2-epimerase (Hydrolysis) (EC 3.2.1.183, 5.1.3.14, 5.1.3.7), encoded by k141_14_13 or k141_14_5 or k141_18_177 or k141_24_87 or k141_5_163.
- UDP-N-acetyl-D-glucosamine <=> UDP-N-acetyl-D-galactosamine in the cytosol. UDP-N-acetylglucosamine 4-epimerase (EC 5.1.3.2, 5.1.3.7), encoded by k141_18_156 or k141_18_177 or k141_21_427.